Organism: Homo sapiens
Category: Metabolic

Reactions
1. NADH + Dihydroxyacetone phosphate + Hydrogen Ion => NAD + Glycerol 3-phosphate; catalyst: Glycerol-3-phosphate dehydrogenase [NAD(+)], cytoplasmic (GPD1)
2. Glycerol 3-phosphate + Erucoyl-CoA => Coenzyme A + LPA(22:1(13Z)/0:0); catalyst: Glycerol-3-phosphate acyltransferase 1, mitochondrial (GPAM)
3. LPA(22:1(13Z)/0:0) + Osbondoyl-CoA => Coenzyme A + PA(22:1(13Z)/22:5(4Z,7Z,10Z,13Z,16Z)); catalyst: 1-acyl-sn-glycerol-3-phosphate acyltransferase alpha (AGPAT1)
4. Water + PA(22:1(13Z)/22:5(4Z,7Z,10Z,13Z,16Z)) => DG(22:1(13Z)/22:5(4Z,7Z,10Z,13Z,16Z)/0:0) + Phosphate; catalyst: Phosphatidate phosphatase LPIN1 (LPIN1)
5. DG(22:1(13Z)/22:5(4Z,7Z,10Z,13Z,16Z)/0:0) + Docosadienoyl-CoA => TG(22:1(13Z)/22:5(4Z,7Z,10Z,13Z,16Z)/22:2(13Z,16Z)) + Coenzyme A; catalyst: Diacylglycerol O-acyltransferase 1 (DGAT1)

Linked pathways
Glycolysis via Dihydroxyacetone phosphate

Proteins
Glycerol-3-phosphate acyltransferase 1, mitochondrial (GPAM, Q9HCL2); Glycerol-3-phosphate dehydrogenase [NAD(+)], cytoplasmic (GPD1, P21695); 1-acyl-sn-glycerol-3-phosphate acyltransferase alpha (AGPAT1, Q99943); Diacylglycerol O-acyltransferase 1 (DGAT1, O75907); Phosphatidate phosphatase LPIN1 (LPIN1, Q14693)

Metabolites
Coenzyme A; DG(22:1(13Z)/22:5(4Z,7Z,10Z,13Z,16Z)/0:0); Dihydroxyacetone phosphate; Docosadienoyl-CoA; Erucoyl-CoA; Glycerol 3-phosphate; Hydrogen Ion; LPA(22:1(13Z)/0:0); NAD; NADH; Osbondoyl-CoA; PA(22:1(13Z)/22:5(4Z,7Z,10Z,13Z,16Z)); Phosphate; TG(22:1(13Z)/22:5(4Z,7Z,10Z,13Z,16Z)/22:2(13Z,16Z)); Water

Summary
A triglyceride (TG, triacylglycerol, TAG, or triacylglyceride) is an ester derived from glycerol and three fatty acids. Triglycerides are the main constituents of body fat in humans and other animals, as well as vegetable fat. They are also present in the blood to enable the bidirectional transference of adipose fat and blood glucose from the liver, and are a major component of human skin oils. (Wikipedia) De novo biosynthesis of triglycerides is also known as the phosphatidic acid pathway, and it is mainly associated with the liver and adipose tissue. All membrane-localized enzymes are coloured dark green in the image. First, dihydroxyacetone phosphate (or glycerone phosphate) from glycolysis is used by the cytosolic enzyme glycerol-3-phosphate dehydrogenase [NAD(+)] to synthesize sn-glycerol 3-phosphate. Second, the mitochondrial outer membrane enzyme glycerol-3-phosphate acyltransferase esterifies an acyl-group to the sn-1 position of sn-glycerol 3-phosphate to form 1-acyl-sn-glycerol 3-phosphate (lysophosphatidic acid or LPA). The next three steps are localized to the endoplasmic reticulum membrane. The enzyme 1-acyl-sn-glycerol-3-phosphate acyltransferase converts LPA into phosphatidic acid (1,2-diacyl-sn-glycerol 3-phosphate) by esterifying an acyl-group to the sn-2 position of the glycerol backbone. Next, magnesium-dependent phosphatidate phosphatase catalyzes the conversion of phosphatidic acid into diacylglycerol. Last, the enzyme diacylglycerol O-acyltransferase synthesizes triacylglycerol from diacylglycerol and a fatty acyl-CoA.

References
PMID 18238778, PMID 21873652, PMID 16214399, PMID 8944226, PMID 24549054, PMID 7772607, PMID 14702039, PMID 17974005

Pathway: De Novo Triacylglycerol Biosynthesis TG(22:1(13Z)/22:5(4Z,7Z,10Z,13Z,16Z)/22:2(13Z,16Z)) (SMP0023684, PW024559)